Glycolysis / Gluconeogenesis in Lentilactobacillus parabuchneri
Subsystem of Lactobacillus parabuchneri strain FAM21838 (Tjmoutinho/Lactobacillus), a genome-scale metabolic model of Lentilactobacillus parabuchneri. It holds 18 reactions and 26 genes.
The model file names no subsystems; reactions are grouped by the subsystem or pathway that their identifiers have in BiGG, VMH, KEGG or MetaCyc, so a group may be only a fragment of its pathway.

reaction | equation | compartment | EC | gene rule | PMID
ITP:oxaloacetate carboxy-lyase (adding ITP; phosphoenolpyruvate-forming) | Oxaloacetate + ITP ⇌ CO2 + Phosphoenolpyruvate + IDP | cytosol | 4.1.1.32 | 152331_._18_._peg_._2110 | -
ATP:pyruvate 2-O-phosphotransferase | ATP + Pyruvate ⇌ ADP + Phosphoenolpyruvate + H+ | cytosol | 2.7.1.40 | 152331_._18_._peg_._2216 | -
2-phospho-D-glycerate hydro-lyase (phosphoenolpyruvate-forming) | 2-Phospho-D-glycerate ⇌ H2O + Phosphoenolpyruvate | cytosol | 4.2.1.11 | 152331_._18_._peg_._1874 | -
D-Glyceraldehyde-3-phosphate:NAD+ oxidoreductase(phosphorylating) | NAD + Phosphate + Glyceraldehyde3-phosphate ⇌ NADH + H+ + 1,3-Bisphospho-D-glycerate | cytosol | 1.2.1.12, 1.2.1.59 | 152331_._18_._peg_._1175 or 152331_._18_._peg_._1871 | -
ATP:3-phospho-D-glycerate 1-phosphotransferase | ATP + 3-Phosphoglycerate ⇌ ADP + 1,3-Bisphospho-D-glycerate | cytosol | 2.7.2.3 | 152331_._18_._peg_._1872 | -
GTP:oxaloacetate carboxy-lyase (adding GTP;phosphoenolpyruvate-forming) | Oxaloacetate + GTP → CO2 + GDP + Phosphoenolpyruvate | cytosol | 4.1.1.32 | 152331_._18_._peg_._2110 | -
(S)-Lactate:NAD+ oxidoreductase | NAD + L-Lactate ⇌ NADH + Pyruvate + H+ | cytosol | 1.1.1.27 | (152331_._18_._peg_._1691 or 152331_._18_._peg_._591 or 152331_._18_._peg_._595) or (152331_._18_._peg_._1691 or 152331_._18_._peg_._591 or 152331_._18_._peg_._595) | -
pyruvate:thiamin diphosphate acetaldehydetransferase (decarboxylating) | Pyruvate + TPP + H+ → CO2 + 2-Hydroxyethyl-ThPP | cytosol | 1.2.4.1, 2.2.1.6, 4.1.1.1 | 152331_._18_._peg_._818 or (152331_._18_._peg_._128 and 152331_._18_._peg_._129) | -
2-(alpha-Hydroxyethyl)thiamine diphosphate:lipoamide | Lipoamide + 2-Hydroxyethyl-ThPP ⇌ TPP + S-Acetyldihydrolipoamide | cytosol | 1.2.4.1 | 152331_._18_._peg_._128 and 152331_._18_._peg_._129 | -
acetyl-CoA:enzyme N6-(dihydrolipoyl)lysine S-acetyltransferase | Acetyl-CoA + Dihydrolipoamide ⇌ CoA + S-Acetyldihydrolipoamide | cytosol | 2.3.1.12 | 152331_._18_._peg_._127 | -
D-glyceraldehyde-3-phosphate aldose-ketose-isomerase | Glyceraldehyde3-phosphate ⇌ Glycerone-phosphate | cytosol | 5.3.1.1 | 152331_._18_._peg_._1873 | -
ATP:beta-D-glucose 6-phosphotransferase | ATP + beta-D-Glucose ⇌ ADP + H+ + beta-D-Glucose 6-phosphate | cytosol | 2.7.1.1, 2.7.1.2 | 152331_._18_._peg_._2081 | -
beta-D-Glucose 6-phosphate ketol-isomerase | beta-D-Glucose 6-phosphate ⇌ D-fructose-6-phosphate | cytosol | 5.3.1.9 | 152331_._18_._peg_._1009 | -
alpha-D-Glucose 6-phosphate ketol-isomerase | D-glucose-6-phosphate ⇌ beta-D-Glucose 6-phosphate | cytosol | 5.1.3.15, 5.3.1.9 | 152331_._18_._peg_._1009 | -
D-Glucose-1-phosphate:D-glucose-1-phosphate 6-phosphotransferase | 2 H+ + 2 Glucose-1-phosphate ⇌ D-Glucose + alpha-D-glucose-1,6-biphosphate | cytosol | 2.7.1.41 | 152331_._18_._peg_._229 | -
2-Phospho-D-glycerate 2,3-phosphomutase | 2-Phospho-D-glycerate ⇌ 3-Phosphoglycerate | cytosol | 5.4.2.1, 5.4.2.11, 5.4.2.12 | 152331_._18_._peg_._1786 or 152331_._18_._peg_._263 | -
Ethanol:NAD+ oxidoreductase | NAD + Ethanol ⇌ NADH + H+ + Acetaldehyde | cytosol | 1.1.1.1, 1.1.1.71 | (152331_._18_._peg_._1108 or 152331_._18_._peg_._1474 or 152331_._18_._peg_._1867 or 152331_._18_._peg_._2060 or 152331_._18_._peg_._55) or (152331_._18_._peg_._1108 or 152331_._18_._peg_._1474 or 152331_._18_._peg_._1867 or 152331_._18_._peg_._2060 or 152331_._18_._peg_._55) | -
alpha-D-Glucose 1-phosphate 1,6-phosphomutase | Glucose-1-phosphate ⇌ D-glucose-6-phosphate | cytosol | 5.4.2.2, 5.4.2.5 | 152331_._18_._peg_._1182 or 152331_._18_._peg_._1932 | -

Genes: 152331_._18_._peg_._128, 152331_._18_._peg_._129, 152331_._18_._peg_._2110, 152331_._18_._peg_._2216, 152331_._18_._peg_._1175, 152331_._18_._peg_._1871, 152331_._18_._peg_._1009, 152331_._18_._peg_._1691, 152331_._18_._peg_._591, 152331_._18_._peg_._595, 152331_._18_._peg_._1873, 152331_._18_._peg_._127, 152331_._18_._peg_._2081, 152331_._18_._peg_._229, 152331_._18_._peg_._1872, 152331_._18_._peg_._1786, 152331_._18_._peg_._263, 152331_._18_._peg_._1108, 152331_._18_._peg_._1474, 152331_._18_._peg_._1867, 152331_._18_._peg_._2060, 152331_._18_._peg_._55, 152331_._18_._peg_._818, 152331_._18_._peg_._1874, 152331_._18_._peg_._1182, 152331_._18_._peg_._1932